Geraniol degradation in Liquorilactobacillus vini DSM 20605
Subsystem of Lactobacillus vini DSM 20605 (Tjmoutinho/Lactobacillus), a genome-scale metabolic model of Liquorilactobacillus vini DSM 20605. It holds 3 reactions and 1 gene.
The model file names no subsystems; reactions are grouped by the subsystem or pathway that their identifiers have in BiGG, VMH, KEGG or MetaCyc, so a group may be only a fragment of its pathway.

1. rxn07875 (rxn07875_c), EC 1.2.1.-, 1.2.1.86
   H2O + NAD + Geranial <-> NADH + 2 H+ + Geranic acid  (cytosol)
   Genes: 1133569_._3_._peg_._2102

2. rxn07876 (rxn07876_c), EC 1.2.1.-
   H2O + NAD + (R)-(+)-Citronellal <-> NADH + 2 H+ + Citronellate  (cytosol)
   Genes: 1133569_._3_._peg_._2102

3. rxn07885 (rxn07885_c), EC 1.2.1.-
   H2O + NAD + (S)-(-)-Citronellal <-> NADH + 2 H+ + Citronellate  (cytosol)
   Genes: 1133569_._3_._peg_._2102